One subsystem of 326523.5 (emmamglass/ProbioticsAndWomensHealth), a genome-scale metabolic model of Neisseria zoodegmatis: 5 reactions and 5 genes.
The model file names no subsystems; reactions are grouped by the subsystem or pathway that their identifiers have in BiGG, VMH, KEGG or MetaCyc, so a group may be only a fragment of its pathway.
The model names genes by KEGG entries, such as dex:HWD60_13890. These are probably homologs, not this organism's own genes.

- 3-Hydroxypropanoyl-CoA <=> Acrylyl-CoA + H2O in the cytosol. 3-Hydroxypropionyl-CoA hydro-lyase (EC 4.2.1.116, 4.2.1.17), encoded by dex:HWD60_13890.
- Acrylyl-CoA + FADH2 => FAD + Propionyl-CoA in the cytosol. Propanoyl-Coa:(Acceptor) 2,3-Oxidoreductase (EC 1.3.99.3), encoded by sphz:E3D81_05400.
- L-Aspartate + H+ => beta-Alanine + CO2 in the cytosol. L-Aspartate 1-Carboxy-Lyase (Beta-Alanine-Forming) (EC 4.1.1.11, 4.1.1.15), encoded by nzo:SAMEA4504057_0952.
- Pantoate + ATP + beta-Alanine => PPi + AMP + 2 H+ + PAN in the cytosol. Pantoate:Beta-Alanine Ligase (Amp-Forming) (EC 6.3.2.1), encoded by nzl:D0T92_08290.
- 3-Aminopropanal + H2O + NAD <=> NADH + 2 H+ + beta-Alanine in the cytosol. 3-aminopropanal:NAD+ oxidoreductase (EC 1.2.1.-, 1.2.1.19, 1.2.1.3), encoded by nzo:SAMEA4504057_1557.

Genes: dex:HWD60_13890, nzo:SAMEA4504057_0952, nzl:D0T92_08290, nzo:SAMEA4504057_1557, sphz:E3D81_05400

Subsystem: beta-Alanine metabolism